Drug metabolism - cytochrome P450 in Lacticaseibacillus paracasei subsp. paracasei Lpp227
Subsystem of Lactobacillus paracasei subsp. paracasei Lpp227 (Tjmoutinho/Lactobacillus), a genome-scale metabolic model of Lacticaseibacillus paracasei subsp. paracasei Lpp227. It holds 3 reactions and 2 genes.
The model file names no subsystems; reactions are grouped by the subsystem or pathway that their identifiers have in BiGG, VMH, KEGG or MetaCyc, so a group may be only a fragment of its pathway.

1. 4-hydroxy-5-phenyltetrahydro-1,3-oxazin-2-one:NAD+ oxidoreductase, EC 1.1.1.1
   NAD + 4-Hydroxy-5-phenyltetrahydro-1,3-oxazin-2-one <-> NADH + H+ + 5-Phenyl-1,3-oxazinane-2,4-dione  (cytosol)
   Genes: 1256214_._3_._peg_._1064 or 1256214_._3_._peg_._2016

2. alcophosphamide:NAD+ oxidoreductase, EC 1.1.1.1
   NADH + H+ + Aldophosphamide <-> NAD + Alcophosphamide  (cytosol)
   Genes: 1256214_._3_._peg_._1064 or 1256214_._3_._peg_._2016

3. 2-phenyl-1,3-propanediol monocarbamate:NAD+ oxidoreductase, EC 1.1.1.1
   NAD + 2-Phenyl-1,3-propanediol monocarbamate <-> NADH + H+ + 3-Carbamoyl-2-phenylpropionaldehyde  (cytosol)
   Genes: 1256214_._3_._peg_._1064 or 1256214_._3_._peg_._2016